# Biosynthesis of secondary metabolites - Formicincola oecophyllae (part 2 of 2)
KEGG pathway swf01110
Organism: Formicincola oecophyllae (Prokaryotes > Bacteria > Alphaproteobacteria > Formicincola)
Derived from the reference map by orthology, which does not show that the pathway is active here.

[Further reactions]
cis-Aconitate <=> Isocitrate. Isocitrate <=> cis-Aconitate + H2O (R01900, EC 4.2.1.3). Catalysed by aconitate hydratase A / 2-methylisocitrate dehydratase: acnA.
L-Arogenate <=> L-Tyrosine. L-Arogenate + NAD+ <=> L-Tyrosine + CO2 + NADH + H+ (R00732, EC 1.3.1.43). Catalysed by cyclohexadieny/prephenate dehydrogenase: E3E12_06895.
L-Arogenate <=> L-Phenylalanine. L-Arogenate <=> L-Phenylalanine + H2O + CO2 (R00691, EC 4.2.1.51). Catalysed by prephenate dehydratase: E3E12_06990.
L-Glutamate + L-Cysteine => gamma-L-Glutamyl-L-cysteine. ATP + L-Glutamate + L-Cysteine <=> ADP + Orthophosphate + gamma-L-Glutamyl-L-cysteine (R00894, EC 6.3.2.2). Catalysed by glutamate---cysteine ligase: E3E12_00390.
trans,trans-Farnesyl diphosphate <=> di-trans,poly-cis-Undecaprenyl diphosphate. trans,trans-Farnesyl diphosphate + 8 Isopentenyl diphosphate <=> di-trans,poly-cis-Undecaprenyl diphosphate + 8 Diphosphate (R06447, EC 2.5.1.31). Catalysed by undecaprenyl diphosphate synthase: uppS (E3E12_06440).
trans,trans-Farnesyl diphosphate <=> all-trans-Octaprenyl diphosphate. trans,trans-Farnesyl diphosphate + 5 Isopentenyl diphosphate <=> all-trans-Octaprenyl diphosphate + 5 Diphosphate (R09248, EC 2.5.1.90). Catalysed by octaprenyl-diphosphate synthase: E3E12_00330.
Acyl-carrier protein + Malonyl-CoA <=> Malonyl-[acyl-carrier protein]. Malonyl-CoA + Acyl-carrier protein <=> CoA + Malonyl-[acyl-carrier protein] (R01626, EC 2.3.1.39). Catalysed by [acyl-carrier-protein] S-malonyltransferase: fabD (E3E12_00200).
Acetyl-CoA <=> Malonyl-CoA. ATP + Acetyl-CoA + HCO3- <=> ADP + Orthophosphate + Malonyl-CoA (R00742, EC 6.4.1.2). Catalysed by acetyl-CoA carboxylase, biotin carboxylase subunit: accC (E3E12_05460); acetyl-CoA carboxylase carboxyl transferase subunit alpha: E3E12_06370; acetyl-CoA carboxylase carboxyl transferase subunit beta: E3E12_02905; acetyl-CoA carboxylase biotin carboxyl carrier protein: E3E12_05455.
Malonyl-CoA <=> Dodecanoyl-[acyl-carrier protein]. Malonyl-CoA + Acetyl-CoA <=> Dodecanoyl-[acyl-carrier protein] (R11671). Catalysed by 3-oxoacyl-[acyl-carrier protein] reductase: fabG (E3E12_00195); enoyl-[acyl-carrier protein] reductase I: fabI (E3E12_00350); [acyl-carrier-protein] S-malonyltransferase: fabD.
L-Aspartate <=> Oxaloacetate. L-Aspartate + 2-Oxoglutarate <=> Oxaloacetate + L-Glutamate (R00355, EC 2.6.1.1). Catalysed by aspartate aminotransferase: E3E12_01140, E3E12_01145.
Pyruvate <=> Phosphoenolpyruvate. ATP + Pyruvate <=> ADP + Phosphoenolpyruvate (R00200, EC 2.7.1.40). Catalysed by pyruvate kinase: pyk (E3E12_06890).
Pyruvate <=> Acetyl-CoA. Pyruvate + CoA + NAD+ <=> Acetyl-CoA + CO2 + NADH + H+ (R00209, EC 1.2.1.104). Catalysed by pyruvate dehydrogenase E1 component subunit alpha: pdhA (E3E12_07165); pyruvate dehydrogenase E1 component subunit beta: E3E12_07170; dihydrolipoyl dehydrogenase: lpdA; pyruvate dehydrogenase E2 component (dihydrolipoyllysine-residue acetyltransferase): E3E12_07175.
L-Tyrosine <=> 3-(4-Hydroxyphenyl)pyruvate. L-Tyrosine + 2-Oxoglutarate <=> 3-(4-Hydroxyphenyl)pyruvate + L-Glutamate (R00734, EC 2.6.1.1, 2.6.1.9). Catalysed by aspartate aminotransferase: E3E12_01140, E3E12_01145; histidinol-phosphate aminotransferase: E3E12_05850.
Dimethylallyl diphosphate <=> tRNA containing 6-isopentenyladenosine. Dimethylallyl diphosphate + tRNA adenine <=> Diphosphate + tRNA containing 6-isopentenyladenosine (R01122, EC 2.5.1.75). Catalysed by tRNA dimethylallyltransferase: miaA (E3E12_04410).
Dimethylallyl diphosphate <=> 1-Hydroxy-2-methyl-2-butenyl 4-diphosphate. Dimethylallyl diphosphate + 2 Oxidized ferredoxin + H2O <=> 1-Hydroxy-2-methyl-2-butenyl 4-diphosphate + 2 Reduced ferredoxin + 2 H+ (R08210, EC 1.17.7.4). Catalysed by 4-hydroxy-3-methylbut-2-en-1-yl diphosphate reductase: ispH.
Menaquinone <=> Menaquinol. Menaquinone + H+ + NADH <=> Menaquinol + NAD+ (R02964, EC 1.6.5.2). Catalysed by NAD(P)H dehydrogenase (quinone): wrbA (E3E12_06650).
Phylloquinol <=> Phylloquinone. Phylloquinone + NADH + H+ <=> Phylloquinol + NAD+ (R03816, EC 1.6.5.2). Catalysed by NAD(P)H dehydrogenase (quinone): wrbA.
2-Oxoglutarate <=> Succinyl-CoA. 2-Oxoglutarate + CoA + NAD+ <=> Succinyl-CoA + CO2 + NADH + H+ (R08549, EC 1.2.1.105). Catalysed by 2-oxoglutarate dehydrogenase E1 component: E3E12_02885; dihydrolipoyl dehydrogenase: lpdA; 2-oxoglutarate dehydrogenase E2 component (dihydrolipoamide succinyltransferase): odhB (E3E12_03995).
L-Glutamate <=> L-Glutamyl 5-phosphate. ATP + L-Glutamate <=> ADP + L-Glutamyl 5-phosphate (R00239, EC 2.7.2.11). Catalysed by glutamate 5-kinase: E3E12_00950.
L-Glutamate <=> N-Acetyl-L-glutamate. Acetyl-CoA + L-Glutamate <=> CoA + N-Acetyl-L-glutamate (R00259, EC 2.3.1.1). Catalysed by glutamate N-acetyltransferase / amino-acid N-acetyltransferase: argJ (E3E12_05745).
N-Acetyl-L-glutamate <=> N-Acetyl-L-glutamate 5-phosphate. ATP + N-Acetyl-L-glutamate <=> ADP + N-Acetyl-L-glutamate 5-phosphate (R02649, EC 2.7.2.8). Catalysed by acetylglutamate kinase: argB (E3E12_06520).
Uroporphyrinogen I <=> Coproporphyrinogen I. Uroporphyrinogen I <=> Coproporphyrinogen I + 4 CO2 (R04972, EC 4.1.1.37). Catalysed by uroporphyrinogen decarboxylase: E3E12_04160.
3-Phospho-D-glycerate <=> 3-Phospho-D-glyceroyl phosphate. ATP + 3-Phospho-D-glycerate <=> ADP + 3-Phospho-D-glyceroyl phosphate (R01512, EC 2.7.2.3). Catalysed by phosphoglycerate kinase: pgk (E3E12_05335).
3-Phospho-D-glycerate <=> 3-Phosphonooxypyruvate. 3-Phospho-D-glycerate + NAD+ <=> 3-Phosphonooxypyruvate + NADH + H+ (R01513, EC 1.1.1.95). Catalysed by D-3-phosphoglycerate dehydrogenase / 2-oxoglutarate reductase: serA (E3E12_06975).
L-Serine <=> Pyruvate. L-Serine <=> Pyruvate + Ammonia (R00220, EC 4.3.1.17). Catalysed by L-serine dehydratase: E3E12_03270.
L-Serine <=> O-Phospho-L-serine. O-Phospho-L-serine + H2O <=> L-Serine + Orthophosphate (R00582, EC 3.1.3.3). Catalysed by phosphoserine phosphatase: serB (E3E12_04405).
O-Phospho-L-serine <=> 3-Phosphonooxypyruvate. O-Phospho-L-serine + 2-Oxoglutarate <=> 3-Phosphonooxypyruvate + L-Glutamate (R04173, EC 2.6.1.52). Catalysed by phosphoserine aminotransferase: E3E12_04800.
2-Oxo-5-methylthiopentanoic acid <=> Homomethionine. 2-Oxo-5-methylthiopentanoic acid + L-Amino acid <=> Homomethionine + 2-Oxo acid (R08622, EC 2.6.1.-). Catalysed by branched-chain amino acid aminotransferase: E3E12_05070.
2-Phospho-D-glycerate <=> Phosphoenolpyruvate. 2-Phospho-D-glycerate <=> Phosphoenolpyruvate + H2O (R00658, EC 4.2.1.11). Catalysed by enolase 1/2/3: E3E12_07115.
2-Phospho-D-glycerate <=> 3-Phospho-D-glycerate (R01518, EC 5.4.2.12). Catalysed by 2,3-bisphosphoglycerate-independent phosphoglycerate mutase: E3E12_01675.
Ammonia <=> L-Glutamine. L-Glutamine + H2O <=> L-Glutamate + Ammonia (R00256, EC 3.5.1.2, 6.3.5.5). Catalysed by carbamoyl-phosphate synthase large subunit: carB; carbamoyl-phosphate synthase small subunit: carA; phosphoribosylformylglycinamidine synthase subunit PurQ / glutaminase: purQ (E3E12_07220).
L-Proline <=> (S)-1-Pyrroline-5-carboxylate. L-Proline + NAD+ <=> (S)-1-Pyrroline-5-carboxylate + NADH + H+ (R01248, EC 1.5.1.2). Catalysed by pyrroline-5-carboxylate reductase: E3E12_03895.
L-Proline <=> (S)-1-Pyrroline-5-carboxylate. L-Proline + NADP+ <=> (S)-1-Pyrroline-5-carboxylate + NADPH + H+ (R01251, EC 1.5.1.2). Catalysed by pyrroline-5-carboxylate reductase: E3E12_03895.
Links Glycerol and Glycerone. Glycerol + NAD+ <=> Glycerone + NADH + H+ (R01034, EC 1.1.1.6). Catalysed by glycerol dehydrogenase: E3E12_05910.
CDP-diacylglycerol <=> Phosphatidylserine. CDP-diacylglycerol + L-Serine <=> CMP + Phosphatidylserine (R01800, EC 2.7.8.8). Catalysed by CDP-diacylglycerol---serine O-phosphatidyltransferase: E3E12_01515.
Phosphatidylserine <=> Phosphatidylethanolamine. Phosphatidylserine <=> Phosphatidylethanolamine + CO2 (R02055, EC 4.1.1.65). Catalysed by phosphatidylserine decarboxylase: E3E12_01510.
Phosphatidate <=> CDP-diacylglycerol. CTP + Phosphatidate <=> Diphosphate + CDP-diacylglycerol (R01799, EC 2.7.7.41). Catalysed by phosphatidate cytidylyltransferase: E3E12_06445.
Phosphatidate <=> 1-Acyl-sn-glycerol 3-phosphate. Phosphatidate + CoA <=> 1-Acyl-sn-glycerol 3-phosphate + Acyl-CoA (R02241, EC 2.3.1.51). Catalysed by 1-acyl-sn-glycerol-3-phosphate acyltransferase: E3E12_01490.
1,2-Diacyl-sn-glycerol <=> Phosphatidate. ATP + 1,2-Diacyl-sn-glycerol <=> ADP + Phosphatidate (R02240, EC 2.7.1.107). Catalysed by diacylglycerol kinase (ATP): E3E12_04145.
Phosphatidylethanolamine <=> Phosphatidyl-N-methylethanolamine. S-Adenosyl-L-methionine + Phosphatidylethanolamine <=> S-Adenosyl-L-homocysteine + Phosphatidyl-N-methylethanolamine (R02056, EC 2.1.1.17). Catalysed by phosphatidylethanolamine/phosphatidyl-N-methylethanolamine N-methyltransferase: E3E12_06645.
Phosphatidyl-N-methylethanolamine <=> Phosphatidyl-N-dimethylethanolamine. S-Adenosyl-L-methionine + Phosphatidyl-N-methylethanolamine <=> S-Adenosyl-L-homocysteine + Phosphatidyl-N-dimethylethanolamine (R03424, EC 2.1.1.71). Catalysed by phosphatidylethanolamine/phosphatidyl-N-methylethanolamine N-methyltransferase: E3E12_06645.
Phosphatidyl-N-dimethylethanolamine <=> Phosphatidylcholine. S-Adenosyl-L-methionine + Phosphatidyl-N-dimethylethanolamine <=> S-Adenosyl-L-homocysteine + Phosphatidylcholine (R01320, EC 2.1.1.71). Catalysed by phosphatidylethanolamine/phosphatidyl-N-methylethanolamine N-methyltransferase: E3E12_06645.
ADP <=> ATP. ATP + NDP <=> ADP + Nucleoside triphosphate (R00331, EC 2.7.4.6). Catalysed by nucleoside-diphosphate kinase: E3E12_06820.
L-Glutamate 5-semialdehyde <=> L-Glutamyl 5-phosphate. L-Glutamate 5-semialdehyde + Orthophosphate + NADP+ <=> L-Glutamyl 5-phosphate + NADPH + H+ (R03313, EC 1.2.1.41). Catalysed by glutamate-5-semialdehyde dehydrogenase: E3E12_03855.
N-Acetyl-L-glutamate 5-semialdehyde <=> N-Acetyl-L-glutamate 5-phosphate. N-Acetyl-L-glutamate 5-semialdehyde + Orthophosphate + NADP+ <=> N-Acetyl-L-glutamate 5-phosphate + NADPH + H+ (R03443, EC 1.2.1.38). Catalysed by N-acetyl-gamma-glutamyl-phosphate reductase: argC (E3E12_04785).
sn-Glycerol 3-phosphate <=> Glycerone phosphate. sn-Glycerol 3-phosphate + NAD+ <=> Glycerone phosphate + NADH + H+ (R00842, EC 1.1.1.94). Catalysed by glycerol-3-phosphate dehydrogenase (NAD(P)+): E3E12_06685.
sn-Glycerol 3-phosphate <=> Glycerone phosphate. sn-Glycerol 3-phosphate + NADP+ <=> Glycerone phosphate + NADPH + H+ (R00844, EC 1.1.1.94). Catalysed by glycerol-3-phosphate dehydrogenase (NAD(P)+): E3E12_06685.
sn-Glycerol 3-phosphate <=> 1-Acyl-sn-glycerol 3-phosphate. Acyl phosphate + sn-Glycerol 3-phosphate <=> 1-Acyl-sn-glycerol 3-phosphate + Orthophosphate (R12241, EC 2.3.1.275). Catalysed by acyl phosphate:glycerol-3-phosphate acyltransferase: plsY (E3E12_05400).
D-Ribulose 5-phosphate <=> D-Xylulose 5-phosphate (R01529, EC 5.1.3.1). Catalysed by ribulose-phosphate 3-epimerase: rpe (E3E12_03735).
2-Polyprenyl-6-methoxyphenol <=> 2-Polyprenyl-6-methoxy-1,4-benzoquinone. 2-Polyprenyl-6-methoxyphenol + Oxygen <=> 2-Polyprenyl-6-methoxy-1,4-benzoquinone + H2O (R08773, EC 1.14.13.-). Catalysed by 2-octaprenyl-6-methoxyphenol hydroxylase: E3E12_07465.
2-Polyprenyl-6-methoxy-1,4-benzoquinone <=> 2-Polyprenyl-3-methyl-6-methoxy-1,4-benzoquinone. 2-Polyprenyl-6-methoxy-1,4-benzoquinone + S-Adenosyl-L-methionine <=> 2-Polyprenyl-3-methyl-6-methoxy-1,4-benzoquinone + S-Adenosyl-L-homocysteine (R08774). Catalysed by demethylmenaquinone methyltransferase / 2-methoxy-6-polyprenyl-1,4-benzoquinol methylase: ubiE.
D-Glyceraldehyde 3-phosphate <=> Glycerone phosphate (R01015, EC 5.3.1.1). Catalysed by triosephosphate isomerase (TIM): tpiA (E3E12_07135).
D-Glyceraldehyde 3-phosphate <=> 3-Phospho-D-glyceroyl phosphate. D-Glyceraldehyde 3-phosphate + Orthophosphate + NAD+ <=> 3-Phospho-D-glyceroyl phosphate + NADH + H+ (R01061, EC 1.2.1.12). Catalysed by glyceraldehyde 3-phosphate dehydrogenase (phosphorylating): gap (E3E12_05330).
D-Glyceraldehyde 3-phosphate + D-Fructose 6-phosphate <=> D-Erythrose 4-phosphate + D-Xylulose 5-phosphate. D-Fructose 6-phosphate + D-Glyceraldehyde 3-phosphate <=> D-Erythrose 4-phosphate + D-Xylulose 5-phosphate (R01067, EC 2.2.1.1). Catalysed by transketolase: tkt (E3E12_05855).
D-Glyceraldehyde 3-phosphate + Sedoheptulose 7-phosphate <=> D-Xylulose 5-phosphate + D-Ribose 5-phosphate. Sedoheptulose 7-phosphate + D-Glyceraldehyde 3-phosphate <=> D-Ribose 5-phosphate + D-Xylulose 5-phosphate (R01641, EC 2.2.1.1). Catalysed by transketolase: tkt.
D-Ribose 5-phosphate <=> 5-Phospho-alpha-D-ribose 1-diphosphate. ATP + D-Ribose 5-phosphate <=> AMP + 5-Phospho-alpha-D-ribose 1-diphosphate (R01049, EC 2.7.6.1). Catalysed by ribose-phosphate pyrophosphokinase: E3E12_04300.
D-Ribose 5-phosphate <=> D-Ribulose 5-phosphate (R01056, EC 5.3.1.6). Catalysed by ribose 5-phosphate isomerase A: rpiA (E3E12_05880).
2-Oxoadipate <=> Glutaryl-CoA. 2-Oxoadipate + CoA + NAD+ <=> Glutaryl-CoA + CO2 + NADH + H+ (R01933, EC 1.2.1.-). Catalysed by dihydrolipoyl dehydrogenase: lpdA; 2-oxoglutarate dehydrogenase E2 component (dihydrolipoamide succinyltransferase): odhB.
Indole <=> L-Tryptophan. L-Serine + Indole <=> L-Tryptophan + H2O (R00674, EC 4.2.1.20). Catalysed by tryptophan synthase alpha chain: E3E12_02895; tryptophan synthase beta chain: trpB.
Agmatine <=> N-Carbamoylputrescine. Agmatine + H2O <=> N-Carbamoylputrescine + Ammonia (R01416, EC 3.5.3.12). Catalysed by agmatine deiminase: E3E12_08525.
Prephenate <=> 3-(4-Hydroxyphenyl)pyruvate. Prephenate + NAD+ <=> 3-(4-Hydroxyphenyl)pyruvate + CO2 + NADH + H+ (R01728, EC 1.3.1.12). Catalysed by cyclohexadieny/prephenate dehydrogenase: E3E12_06895.
Isocitrate <=> 2-Oxoglutarate. Isocitrate + NAD+ <=> 2-Oxoglutarate + CO2 + NADH + H+ (R00709, EC 1.1.1.41). Catalysed by isocitrate dehydrogenase (NAD+): E3E12_03325.
(S)-Malate <=> Fumarate. (S)-Malate <=> Fumarate + H2O (R01082, EC 4.2.1.2). Catalysed by fumarate hydratase, class II: E3E12_05605.
alpha-D-Glucose 6-phosphate <=> beta-D-Glucose 6-phosphate (R02739, EC 5.3.1.9). Catalysed by glucose-6-phosphate isomerase: E3E12_05860.
beta-D-Glucose 6-phosphate <=> D-Glucono-1,5-lactone 6-phosphate. beta-D-Glucose 6-phosphate + NADP+ <=> D-Glucono-1,5-lactone 6-phosphate + NADPH + H+ (R02736, EC 1.1.1.363, 1.1.1.49). Catalysed by glucose-6-phosphate 1-dehydrogenase: zwf (E3E12_00960).
D-Glucono-1,5-lactone 6-phosphate <=> 6-Phospho-D-gluconate. D-Glucono-1,5-lactone 6-phosphate + H2O <=> 6-Phospho-D-gluconate (R02035, EC 3.1.1.31). Catalysed by 6-phosphogluconolactonase: pgl (E3E12_05875); 6-phosphogluconolactonase: E3E12_00595.
6-Phospho-D-gluconate <=> D-Ribulose 5-phosphate. 6-Phospho-D-gluconate + NADP+ <=> D-Ribulose 5-phosphate + CO2 + NADPH + H+ (R01528, EC 1.1.1.44). Catalysed by 6-phosphogluconate dehydrogenase: gnd (E3E12_05865).
6-Phospho-D-gluconate <=> D-Ribulose 5-phosphate. 6-Phospho-D-gluconate + NAD+ <=> D-Ribulose 5-phosphate + CO2 + NADH + H+ (R10221, EC 1.1.1.343). Catalysed by 6-phosphogluconate dehydrogenase: gnd.
beta-D-Glucose 6-phosphate <=> D-Glucono-1,5-lactone 6-phosphate. beta-D-Glucose 6-phosphate + NAD+ <=> D-Glucono-1,5-lactone 6-phosphate + NADH + H+ (R10907, EC 1.1.1.363). Catalysed by glucose-6-phosphate 1-dehydrogenase: zwf.
alpha-D-Glucose 6-phosphate <=> beta-D-Fructose 6-phosphate (R02740, EC 5.3.1.9). Catalysed by glucose-6-phosphate isomerase: E3E12_05860.
alpha-D-Glucose 6-phosphate <=> D-Fructose 6-phosphate (R13199, EC 5.3.1.9). Catalysed by glucose-6-phosphate isomerase: E3E12_05860.
D-Glucose 6-phosphate <=> D-Glucose. ATP + D-Glucose <=> ADP + D-Glucose 6-phosphate (R00299, EC 2.7.1.2). Catalysed by glucokinase: glk (E3E12_08050).
D-Gluconic acid <=> 6-Phospho-D-gluconate. ATP + D-Gluconic acid <=> ADP + 6-Phospho-D-gluconate (R01737, EC 2.7.1.12). Catalysed by gluconokinase: E3E12_05885.
D-Glucose 6-phosphate <=> D-Fructose 6-phosphate (R00771, EC 5.3.1.9). Catalysed by glucose-6-phosphate isomerase: E3E12_05860.
1D-myo-Inositol 3-phosphate <=> myo-Inositol. 1D-myo-Inositol 3-phosphate + H2O <=> myo-Inositol + Orthophosphate (R01187, EC 3.1.3.25). Catalysed by myo-inositol-1(or 4)-monophosphatase: E3E12_00170, E3E12_01360.
L-Threonine <=> Glycine. L-Threonine <=> Glycine + Acetaldehyde (R00751, EC 4.1.2.48). Catalysed by threonine aldolase: E3E12_02045.
Fe-coproporphyrin III <=> Coproporphyrin III. Fe-coproporphyrin III + 2 H+ <=> Coproporphyrin III + Fe2+ (R11329, EC 4.99.1.9). Catalysed by protoporphyrin/coproporphyrin ferrochelatase: E3E12_02870.
Aminofructose 6-phosphate <=> Iminoerythrose 4-phosphate. Aminofructose 6-phosphate + D-Ribose 5-phosphate <=> Iminoerythrose 4-phosphate + Sedoheptulose 7-phosphate (R06590, EC 2.2.1.1). Catalysed by transketolase: tkt.
AMP <=> ADP. ATP + AMP <=> 2 ADP (R00127, EC 2.7.4.3). Catalysed by adenylate kinase: E3E12_01810.
IMP <=> 1-(5'-Phosphoribosyl)-5-formamido-4-imidazolecarboxamide. IMP + H2O <=> 1-(5'-Phosphoribosyl)-5-formamido-4-imidazolecarboxamide (R01127, EC 3.5.4.10). Catalysed by phosphoribosylaminoimidazolecarboxamide formyltransferase / IMP cyclohydrolase: purH (E3E12_07500).
IMP <=> Xanthosine 5'-phosphate. IMP + NAD+ + H2O <=> Xanthosine 5'-phosphate + NADH + H+ (R01130, EC 1.1.1.205). Catalysed by IMP dehydrogenase: guaB (E3E12_07070).
Xanthosine 5'-phosphate <=> Xanthine. Xanthosine 5'-phosphate + Diphosphate <=> Xanthine + 5-Phospho-alpha-D-ribose 1-diphosphate (R02142, EC 2.4.2.22). Catalysed by xanthine phosphoribosyltransferase: E3E12_01090.
L-Asparagine <=> L-Aspartate. L-Asparagine + H2O <=> L-Aspartate + Ammonia (R00485, EC 3.5.1.1). Catalysed by L-asparaginase: E3E12_06620.
Ethanol <=> Acetaldehyde. Ethanol + NADP+ <=> Acetaldehyde + NADPH + H+ (R00746, EC 1.1.1.2). Catalysed by alcohol dehydrogenase (NADP+): E3E12_07410.
Ethanol <=> Acetaldehyde. Ethanol + NAD+ <=> Acetaldehyde + NADH + H+ (R00754, EC 1.1.1.1). Catalysed by S-(hydroxymethyl)glutathione dehydrogenase / alcohol dehydrogenase: E3E12_02495; alcohol dehydrogenase, propanol-preferring: adhP (E3E12_04380).
5-Phosphoribosylamine <=> 5-Phospho-alpha-D-ribose 1-diphosphate. 5-Phosphoribosylamine + Diphosphate + L-Glutamate <=> L-Glutamine + 5-Phospho-alpha-D-ribose 1-diphosphate + H2O (R01072, EC 2.4.2.14). Catalysed by amidophosphoribosyltransferase: E3E12_05600.
L-Leucine <=> 4-Methyl-2-oxopentanoate. L-Leucine + 2-Oxoglutarate <=> 4-Methyl-2-oxopentanoate + L-Glutamate (R01090, EC 2.6.1.42). Catalysed by branched-chain amino acid aminotransferase: E3E12_05070.
alpha-D-Glucose <=> beta-D-Glucose (R01602, EC 5.1.3.3). Catalysed by aldose 1-epimerase: E3E12_07375.
beta-D-Glucose <=> beta-D-Glucose 6-phosphate. ATP + beta-D-Glucose <=> ADP + beta-D-Glucose 6-phosphate (R01600, EC 2.7.1.2). Catalysed by glucokinase: glk.
Apo-[acyl-carrier protein] <=> Acyl-carrier protein. CoA + Apo-[acyl-carrier protein] <=> Adenosine 3',5'-bisphosphate + Acyl-carrier protein (R01625, EC 2.7.8.7). Catalysed by holo-[acyl-carrier protein] synthase: acpS (E3E12_06410).
alpha-D-Glucose <=> alpha-D-Glucose 6-phosphate. ATP + alpha-D-Glucose <=> ADP + alpha-D-Glucose 6-phosphate (R01786, EC 2.7.1.2). Catalysed by glucokinase: glk.
N-Acetylornithine <=> N-Acetyl-L-glutamate 5-semialdehyde. N-Acetylornithine + 2-Oxoglutarate <=> N-Acetyl-L-glutamate 5-semialdehyde + L-Glutamate (R02283, EC 2.6.1.11). Catalysed by acetylornithine/N-succinyldiaminopimelate aminotransferase: E3E12_03555.
5-Phosphoribosylamine <=> 5'-Phosphoribosylglycinamide. ATP + 5-Phosphoribosylamine + Glycine <=> ADP + Orthophosphate + 5'-Phosphoribosylglycinamide (R04144, EC 6.3.4.13). Catalysed by phosphoribosylamine---glycine ligase: purD (E3E12_05940).
5'-Phosphoribosylglycinamide <=> 5'-Phosphoribosyl-N-formylglycinamide. 10-Formyltetrahydrofolate + 5'-Phosphoribosylglycinamide <=> Tetrahydrofolate + 5'-Phosphoribosyl-N-formylglycinamide (R04325, EC 2.1.2.2). Catalysed by phosphoribosylglycinamide formyltransferase 1: E3E12_06825.
5'-Phosphoribosyl-N-formylglycinamide <=> 2-(Formamido)-N1-(5'-phosphoribosyl)acetamidine. ATP + 5'-Phosphoribosyl-N-formylglycinamide + L-Glutamine + H2O <=> ADP + Orthophosphate + 2-(Formamido)-N1-(5'-phosphoribosyl)acetamidine + L-Glutamate (R04463, EC 6.3.5.3). Catalysed by phosphoribosylformylglycinamidine synthase subunit PurS: purS (E3E12_07210); phosphoribosylformylglycinamidine synthase subunit PurQ / glutaminase: purQ; phosphoribosylformylglycinamidine synthase subunit PurL: purL (E3E12_07225).
2-(Formamido)-N1-(5'-phosphoribosyl)acetamidine <=> Aminoimidazole ribotide. ATP + 2-(Formamido)-N1-(5'-phosphoribosyl)acetamidine <=> ADP + Orthophosphate + Aminoimidazole ribotide (R04208, EC 6.3.3.1). Catalysed by phosphoribosylformylglycinamidine cyclo-ligase: E3E12_06830.
Aminoimidazole ribotide <=> 5-Carboxyamino-1-(5-phospho-D-ribosyl)imidazole. ATP + Aminoimidazole ribotide + HCO3- <=> ADP + Orthophosphate + 5-Carboxyamino-1-(5-phospho-D-ribosyl)imidazole (R07404, EC 6.3.4.18). Catalysed by 5-(carboxyamino)imidazole ribonucleotide synthase: E3E12_08360.
5-Carboxyamino-1-(5-phospho-D-ribosyl)imidazole <=> 1-(5-Phospho-D-ribosyl)-5-amino-4-imidazolecarboxylate (R07405, EC 5.4.99.18). Catalysed by 5-(carboxyamino)imidazole ribonucleotide mutase: purE (E3E12_08355).
1-(5-Phospho-D-ribosyl)-5-amino-4-imidazolecarboxylate <=> 1-(5'-Phosphoribosyl)-5-amino-4-(N-succinocarboxamide)-imidazole. ATP + 1-(5-Phospho-D-ribosyl)-5-amino-4-imidazolecarboxylate + L-Aspartate <=> ADP + Orthophosphate + 1-(5'-Phosphoribosyl)-5-amino-4-(N-succinocarboxamide)-imidazole (R04591, EC 6.3.2.6). Catalysed by phosphoribosylaminoimidazole-succinocarboxamide synthase: E3E12_07205.
1-(5'-Phosphoribosyl)-5-amino-4-(N-succinocarboxamide)-imidazole <=> 1-(5'-Phosphoribosyl)-5-amino-4-imidazolecarboxamide. 1-(5'-Phosphoribosyl)-5-amino-4-(N-succinocarboxamide)-imidazole <=> Fumarate + 1-(5'-Phosphoribosyl)-5-amino-4-imidazolecarboxamide (R04559, EC 4.3.2.2). Catalysed by adenylosuccinate lyase: E3E12_07200.
1-(5'-Phosphoribosyl)-5-amino-4-imidazolecarboxamide <=> 1-(5'-Phosphoribosyl)-5-formamido-4-imidazolecarboxamide. 10-Formyltetrahydrofolate + 1-(5'-Phosphoribosyl)-5-amino-4-imidazolecarboxamide <=> Tetrahydrofolate + 1-(5'-Phosphoribosyl)-5-formamido-4-imidazolecarboxamide (R04560, EC 2.1.2.3). Catalysed by phosphoribosylaminoimidazolecarboxamide formyltransferase / IMP cyclohydrolase: purH.
2-Octaprenyl-6-methoxy-1,4-benzoquinone <=> 2-Octaprenyl-3-methyl-6-methoxy-1,4-benzoquinone. 2-Octaprenyl-6-methoxy-1,4-benzoquinone + S-Adenosyl-L-methionine <=> 2-Octaprenyl-3-methyl-6-methoxy-1,4-benzoquinone + S-Adenosyl-L-homocysteine (R04990). Catalysed by demethylmenaquinone methyltransferase / 2-methoxy-6-polyprenyl-1,4-benzoquinol methylase: ubiE.
2-Octaprenyl-3-methyl-5-hydroxy-6-methoxy-1,4-benzoquinone <=> Ubiquinone-8. 2-Octaprenyl-3-methyl-5-hydroxy-6-methoxy-1,4-benzoquinone + S-Adenosyl-L-methionine <=> Ubiquinone-8 + S-Adenosyl-L-homocysteine (R05614, EC 2.1.1.64). Catalysed by 2-polyprenyl-6-hydroxyphenyl methylase / 3-demethylubiquinone-9 3-methyltransferase: ubiG.
Diplopterol <=> Squalene. Squalene + H2O <=> Diplopterol (R07323, EC 4.2.1.129). Catalysed by squalene-hopene/tetraprenyl-beta-curcumene cyclase: shc (E3E12_06930).
Ethanol <=> Acetaldehyde. Ethanol + Ubiquinone <=> Acetaldehyde + Ubiquinol (R09479, EC 1.1.5.5). Catalysed by alcohol dehydrogenase (quinone), cytochrome c subunit: E3E12_03580.
UDP-glucose <=> D-Glucose 1-phosphate. UTP + D-Glucose 1-phosphate <=> Diphosphate + UDP-glucose (R00289, EC 2.7.7.9). Catalysed by UTP--glucose-1-phosphate uridylyltransferase: galU (E3E12_00620).
Enzyme N6-(dihydrolipoyl)lysine + NAD+ <=> Enzyme N6-(lipoyl)lysine + NADH + H+ (R07618, EC 1.8.1.4). Catalysed by dihydrolipoyl dehydrogenase: lpdA.

[Other genes on the map]
E3E12_04385: alpha-keto acid decarboxylase family protein [K01568; EC 4.1.1.1]
plsX (E3E12_00845): phosphate acyltransferase PlsX [K03621; EC 2.3.1.274]

[Modules complete in this genome]
Cysteine biosynthesis, serine => cysteine (M00021)
Shikimate pathway, phosphoenolpyruvate + erythrose-4P => chorismate (M00022)
Tryptophan biosynthesis, chorismate => tryptophan (M00023)
Threonine biosynthesis, aspartate => homoserine => threonine (M00018)
